AGORA2 Streptococcus agalactiae FSL S3 586: Aminosugar metabolism
Organism: Streptococcus agalactiae FSL S3 586
18 reactions and 23 genes.

1. Hexosaminidase, EC 3.2.1.52
   N,N-diacetylchitobiose + H2O <-> 2 N-acetyl-D-glucosamine  (cytosol)
   Genes: SAG0014_RS19555

2. N-Acetylglucosamine Kinase, EC 2.7.1.59
   N-acetyl-D-glucosamine + ATP -> N-acetyl-D-glucosamine 6-phosphate(2-) + ADP + H+  (cytosol)

3. N-Acetylglucosamine-6-Phosphate Deacetylase, EC 3.5.1.25
   N-acetyl-D-glucosamine 6-phosphate(2-) + H2O -> Acetate + D-Glucosamine 6-phosphate  (cytosol)
   Genes: SAG0014_RS16540 or WP_000170476.1

4. Glucosamine-6-Phosphate Deaminase, EC 3.5.99.6
   D-Glucosamine 6-phosphate + H2O -> D-Fructose 6-phosphate + Ammonium  (cytosol)
   Genes: SAG0014_RS18680 or WP_001263959.1

5. Glutamine-Fructose-6-Phosphate Transaminase, EC 2.6.1.16
   D-Fructose 6-phosphate + L-glutamine -> D-Glucosamine 6-phosphate + L-glutamate  (cytosol)
   Genes: 1154776.3.1429.peg

6. N-acetylmannosamine 6-phosphate epimerase, EC 5.1.3.9
   N-acetyl-D-mannosamine 6-phosphate(2-) <-> N-acetyl-D-glucosamine 6-phosphate(2-)  (cytosol)
   Genes: SAG0014_RS22610 or WP_001120322.1

7. UDPglucosamine 4-epimerase
   UDP-glucosamine <-> UDP-galactosamine  (cytosol)
   Genes: SAG0014_RS25495

8. UDP-N-Acetylglucosamine Diphosphorylase, EC 2.7.7.23
   N-Acetyl-D-glucosamine 1-phosphate + H+ + UTP -> Diphosphate + UDP-N-acetyl-alpha-D-glucosamine(2-)  (cytosol)
   Genes: 1154776.3.1174_5_4.peg

9. UDP-N-acetylglucosamine 2-epimerase, EC 5.1.3.14
   UDP-N-acetyl-alpha-D-glucosamine(2-) <-> UDP-N-acetyl-D-mannosamine  (cytosol)
   Genes: WP_000717641.1 or SAG0014_RS23205

10. beta-1,4-N-acetylmannosaminyltransferase, EC 2.4.1.187
   UDP-N-acetyl-D-mannosamine + Undecaprenyl diphospho N-acetyl-glucosamine <-> N-Acetyl-beta-D-mannosaminyl-1,4-N-acetyl-D- glucosaminyldiphosphoundecaprenol + H+ + UDP  (cytosol)

11. UDP-N-acetyl-D-glucosamine 2-epimerase (Hydrolysis), EC 3.2.1.183, 5.1.3.14, 5.1.3.7
   H2O + UDP-N-acetyl-alpha-D-glucosamine(2-) <-> N-acetyl-D-mannosamine + H+ + UDP  (cytosol)
   Genes: SAG0014_RS23205 or WP_000717641.1

12. N-acetylneuraminate synthase, EC 2.5.1.56, 4.1.3.19
   N-acetyl-D-mannosamine + H2O + Phosphoenolpyruvate -> N-acetylneuraminate + phosphate  (cytosol)
   Genes: (SAG0014_RS23210 or WP_000262519.1) or WP_000587275.1

13. N-Acetylneuraminate lyase, EC 4.1.3.3
   N-acetylneuraminate -> N-acetyl-D-mannosamine + Pyruvate  (cytosol)
   Genes: (SAG0014_RS22580 or WP_000654092.1) or (WP_000654092.1 or SAG0014_RS22580)

14. N-Acetyl-D-Mannosamine Kinase, EC 2.7.1.60
   N-acetyl-D-mannosamine + ATP -> N-acetyl-D-mannosamine 6-phosphate(2-) + ADP + H+  (cytosol)
   Genes: SAG0014_RS22575

15. N-Acetylneuraminate 9-Phosphate Pyruvate-Lyase (Pyruvate-Phosphorylating), EC 2.5.1.57
   N-acetyl-D-mannosamine 6-phosphate(2-) + H2O + Phosphoenolpyruvate -> N-Acetylneuraminate 9-phosphate + phosphate  (cytosol)
   Genes: WP_000587275.1

16. CMP Sialic Acid Synthase, EC 2.7.7.43
   N-acetylneuraminate + CTP -> CMP-N-acetyl-beta-neuraminate(2-) + Diphosphate  (cytosol)
   Genes: SAG0014_RS23195

17. UDP-N-Acetylglucosamine 4-Epimerase, EC 5.1.3.7
   UDP-N-acetyl-alpha-D-glucosamine(2-) <-> UDP-N-acetyl-D-galactosamine(2-)  (cytosol)
   Genes: SAG0014_RS25495

18. UDP-N-acetylglucosamine 1-carboxyvinyltransferase (EC 2.5.1.7)
   Phosphoenolpyruvate + UDP-N-acetyl-alpha-D-glucosamine(2-) <-> phosphate + UDP-N-acetyl-3-O-(1-carboxyvinyl)-D-glucosamine  (cytosol)
   Genes: murA or WP_001226237.1 or SAG0014_RS15025 or SAG0014_RS20840